Vitamin A metabolism in Salmonella enterica subsp enterica serovar Typhimurium str STm2
Subsystem of AGORA2 Salmonella enterica subsp enterica serovar Typhimurium str STm2, a genome-scale metabolic model of Salmonella enterica subsp enterica serovar Typhimurium str STm2, version 2.01. It holds 4 reactions and 7 genes.

1. Retinol Dehydrogenase (All-Trans), EC 1.1.1.1, 1.1.1.105
   NAD+ + All-trans-Retinol <-> H+ + NADH + All-trans-Retinal  (cytosol)
   Genes: B572_RS06650 or B572_RS05395 or WP_000864924.1 or B572_RS04400

2. Retinol Isomerase (11-Cis), EC 5.2.1.7
   All-trans-Retinol <-> 11-cis-retinol  (cytosol)
   Genes: WP_001216339.1

3. Long-Chain-Alcohol O-Fatty-Acyltransferase, EC 2.3.1.75, 2.3.1.76, 2.3.1.135
   Palmitoyl-CoA (n-C16:0CoA) + 11-cis-retinol <-> 11-Cis-Retinyl-Palmitate + CoA  (cytosol)
   Genes: B572_RS12200 or WP_000086692.1

4. Acyl-CoA:retinol O-acyltransferase
   Acyl coenzyme A + All-trans-Retinol <-> Retinyl Ester + CoA + H+  (cytosol)
   Genes: B572_RS12200 or WP_000086692.1

Genes: B572_RS12200, WP_000086692.1, B572_RS06650, B572_RS05395, WP_000864924.1, B572_RS04400, WP_001216339.1